Galactose metabolism in Alkalithermobacter paradoxus
Subsystem of 29349.0 (lanl/friendlyNets), a genome-scale metabolic model of Alkalithermobacter paradoxus. It holds 3 reactions and 3 genes.
The model file names no subsystems; reactions are grouped by the subsystem or pathway that their identifiers have in BiGG, VMH, KEGG or MetaCyc, so a group may be only a fragment of its pathway.

1. ATP:D-tagatose-6-phosphate 1-phosphotransferase (rxn02314_c0), EC 2.7.1.11, 2.7.1.144, 2.7.1.56
   D-Tagatose 6-phosphate + ATP -> D-Tagatose 1,6-biphosphate + ADP + H+  (cytosol)
   Genes: WP_079413264.1

2. UDPglucose 4-epimerase (rxn00214_c0), EC 5.1.3.2
   UDP-glucose <-> UDP-galactose  (cytosol)
   Genes: WP_079412939.1

3. sucrose glucohydrolase (rxn00575_c0), EC 3.2.1.10, 3.2.1.20, 3.2.1.48
   Sucrose + H2O -> D-Glucose + D-Fructose  (cytosol)
   Genes: WP_079411226.1